One subsystem of AGORA2 Staphylococcus aureus M0103, a genome-scale metabolic model of Staphylococcus aureus M0103, version 2.01: 9 reactions and 6 genes.

1. 6-phospho-beta-galactosidase, EC 3.2.1.85
   H2O + Lactose 6-phosphate <-> 6-Phospho-D-galactose + D-glucose  (cytosol)

2. 6-phospho-beta-galactosidase, EC 3.2.1.85
   H2O + Lactose 6-phosphate <-> 6-Phospho-D-galactose + beta D-glucose  (cytosol)
   Genes: SWQ_RS04285

3. galactose-6-phosphate isomerase, EC 5.3.1.26
   6-Phospho-D-galactose <-> D-Tagatose 6-phosphate  (cytosol)

4. Galactitol-1-phosphate dehydrogenase, EC 1.1.1.251
   Galactitol 1-phosphate + NAD+ <-> H+ + NADH + D-Tagatose 6-phosphate  (cytosol)
   Genes: SWQ_RS07975

5. Galactokinase, EC 2.7.1.6
   ATP + D-Galactose -> ADP + D-galactopyranose 1-phosphate + H+  (cytosol)

6. UDPglucose-Hexose-1-Phosphate Uridylyltransferase, EC 2.7.7.12
   D-galactopyranose 1-phosphate + UDPglucose <-> D-Glucose 1-phosphate + UDP-D-galactose(2-)  (cytosol)

7. UTP-Glucose-1-Phosphate Uridylyltransferase, EC 2.7.7.9
   D-Glucose 1-phosphate + H+ + UTP <-> Diphosphate + UDPglucose  (cytosol)
   Genes: SWQ_RS05780

8. UDPglucose 4-Epimerase, EC 5.1.3.2
   UDPglucose <-> UDP-D-galactose(2-)  (cytosol)
   Genes: SWQ_RS07380 or SWQ_RS07555

9. Tagatose-bisphosphate aldolase, EC 4.1.2.40
   D-Tagatose 1,6-biphosphate <-> Dihydroxyacetone phosphate + Glyceraldehyde 3-phosphate  (cytosol)
   Genes: SWQ_RS04300

Genes: SWQ_RS04285, SWQ_RS05780, SWQ_RS07975, SWQ_RS04300, SWQ_RS07380, SWQ_RS07555

Subsystem: Galactose metabolism